Nitrogen metabolism in Barnesiella intestinihominis (metagenomic species pangenome msp_0059)
Subsystem of Gut microbiome atlas model msp_0059, a genome-scale metabolic model of Barnesiella intestinihominis (metagenomic species pangenome msp_0059). It holds 5 reactions.
The model file names no subsystems; reactions are grouped by the subsystem or pathway that their identifiers have in BiGG, VMH, KEGG or MetaCyc, so a group may be only a fragment of its pathway.

1. Ammonia:(acceptor) oxidoreductase, EC 1.7.1.10, 1.7.99.1
   NADH + 2 H+ + Hydroxylamine → H2O + NAD + NH3  (cytosol)

2. ATP:carbamate phosphotransferase, EC 2.7.2.2
   ADP + Carbamoylphosphate → ATP + H+ + Carbamate  (cytosol)

3. reduced ferredoxin:dinitrogen oxidoreductase (ATP-hydrolysing), EC 1.18.6.1
   16 H2O + 16 ATP + N2 + 8 Reducedferredoxin ⇌ 16 ADP + 16 Phosphate + 2 NH3 + 6 H+ + 8 Oxidizedferredoxin + H2  (cytosol)

4. ethylnitronate:oxygen 2-oxidoreductase (nitrite-forming), EC 1.13.12.16
   O2 + FMNH2 + Ethylnitronate → H2O + FMN + Acetaldehyde + Nitrite  (cytosol)

5. Ammonia:ferredoxin oxidoreductase, EC 1.7.7.1
   8 H+ + Nitrite + 6 Reducedferredoxin → 2 H2O + NH3 + 6 Oxidizedferredoxin  (cytosol)